Arginine biosynthesis in Saccharomyces cerevisiae S288C
Subsystem of The Consensus Genome-Scale Metabolic Model of Yeast (hongzhonglu/digital_cell_course), a genome-scale metabolic model of Saccharomyces cerevisiae S288C. It holds 7 reactions and 6 genes.

1. ornithine carbamoyltransferase, EC 2.1.3.3
   carbamoyl phosphate + ornithine => H+ + L-citrulline + phosphate  (cytoplasm)
   Genes: ARG3

2. argininosuccinate synthase, EC 6.3.4.5
   ATP + L-aspartate + L-citrulline <=> (N(omega)-L-arginino)succinic acid + AMP + diphosphate + H+  (cytoplasm)
   Genes: ARG1
   Evidence: PMID 35347
   Note: MetaNetX ID curated (PR #220)

3. argininosuccinate lyase, EC 4.3.2.1
   (N(omega)-L-arginino)succinic acid <=> fumarate + L-arginine  (cytoplasm)
   Genes: ARG4
   Note: MetaNetX ID curated (PR #220)

4. acetylglutamate kinase, EC 1.2.1.38, 2.7.2.8
   ATP + N-acetyl-L-glutamate => ADP + N-acetyl-L-gamma-glutamyl phosphate  (mitochondrion)
   Genes: ARG56

5. N-acetyl-g-glutamyl-phosphate reductase, EC 1.2.1.38, 2.7.2.8
   H+ + N-acetyl-L-gamma-glutamyl phosphate + NADPH => 2-acetamido-5-oxopentanoate + NADP(+) + phosphate  (mitochondrion)
   Genes: ARG56

6. acteylornithine transaminase, EC 2.6.1.11
   2-acetamido-5-oxopentanoate + L-glutamate => 2-oxoglutarate + N(2)-acetyl-L-ornithine  (mitochondrion)
   Genes: ARG8

7. ornithine transacetylase, EC 2.3.1.1, 2.3.1.35
   L-glutamate + N(2)-acetyl-L-ornithine => N-acetyl-L-glutamate + ornithine  (mitochondrion)
   Genes: ARG7